Pathway: Metabolic pathways - Brucella vulpis (part 4 of 8)
KEGG pathway bvl01100
Organism: Brucella vulpis (Prokaryotes > Bacteria > Alphaproteobacteria > Brucella)
The steps and any description are KEGG's general ones. This genome's genes are matched to them by orthology.

KDO2-lipid A biosynthesis, Raetz pathway, LpxL-LpxM type (module M00060, partly present)
8. 3-Deoxy-D-manno-octulosonyl-lipid IV(A) <=> KDO2-lipid IVA. 3-Deoxy-D-manno-octulosonyl-lipid IV(A) + CMP-3-deoxy-D-manno-octulosonate <=> KDO2-lipid IVA + CMP (R05074, EC 2.4.99.13). Catalysed by 3-deoxy-D-manno-octulosonic-acid transferase: kdtA.
9. KDO2-lipid IVA <=> Lauroyl-KDO2-lipid IV(A). Dodecanoyl-[acyl-carrier protein] + KDO2-lipid IVA <=> Lauroyl-KDO2-lipid IV(A) + Acyl-carrier protein (R05146, EC 2.3.1.241). Catalysed by Kdo2-lipid IVA lauroyltransferase/acyltransferase: BF3285c1_1647.
10. Lauroyl-KDO2-lipid IV(A) <=> KDO2-lipid A. Reaction R05075. No gene is listed for this step.

Heme biosynthesis, plants and bacteria, glutamate => heme (module M00121, partly present)
1. L-Glutamate <=> L-Glutamyl-tRNA(Glu). tRNA(Glu) + L-Glutamate + ATP <=> L-Glutamyl-tRNA(Glu) + Diphosphate + AMP (R05578, EC 6.1.1.17). Catalysed by glutamyl-tRNA synthetase: BF3285c1_1826, BF3285c1_1959.
2. L-Glutamyl-tRNA(Glu) <=> (S)-4-Amino-5-oxopentanoate. Reaction R04109. No gene is listed for this step.
3. (S)-4-Amino-5-oxopentanoate <=> 5-Aminolevulinate. Reaction R02272. No gene is listed for this step.
4. 5-Aminolevulinate <=> Porphobilinogen. 2 5-Aminolevulinate <=> Porphobilinogen + 2 H2O (R00036, EC 4.2.1.24). Catalysed by porphobilinogen synthase: hemB (BF3285c1_1544).
5. Porphobilinogen <=> Hydroxymethylbilane. 4 Porphobilinogen + H2O <=> Hydroxymethylbilane + 4 Ammonia (R00084, EC 2.5.1.61). Catalysed by hydroxymethylbilane synthase: hemC (BF3285c1_0984).
6. Hydroxymethylbilane <=> Uroporphyrinogen III. Hydroxymethylbilane <=> Uroporphyrinogen III + H2O (R03165, EC 4.2.1.75). Catalysed by uroporphyrinogen-III synthase: hemD (BF3285c1_0985).
7. Uroporphyrinogen III <=> Coproporphyrinogen III. Uroporphyrinogen III <=> Coproporphyrinogen III + 4 CO2 (R03197, EC 4.1.1.37). Catalysed by uroporphyrinogen decarboxylase: hemE (BF3285c1_0756).
8. Coproporphyrinogen III <=> Protoporphyrinogen IX. Coproporphyrinogen III + Oxygen <=> Protoporphyrinogen IX + 2 CO2 + 2 H2O (R03220, EC 1.3.3.3). Catalysed by coproporphyrinogen III oxidase: hemF (BF3285c1_0289). Alternatively: Coproporphyrinogen III + 2 S-Adenosyl-L-methionine <=> Protoporphyrinogen IX + 2 CO2 + 2 L-Methionine + 2 5'-Deoxyadenosine (R06895, EC 1.3.98.3). Catalysed by oxygen-independent coproporphyrinogen III oxidase: BF3285c1_1454, BF3285c2_0802.
9. Protoporphyrinogen IX <=> Protoporphyrin. Protoporphyrinogen IX + 3 Acceptor <=> Protoporphyrin + 3 Reduced acceptor (R12605, EC 1.3.99.-). Catalysed by protoporphyrinogen IX oxidase: BF3285c1_0755.
10. Protoporphyrin <=> Heme. Protoporphyrin + Fe2+ <=> Heme + 2 H+ (R00310, EC 4.98.1.1). Catalysed by protoporphyrin/coproporphyrin ferrochelatase: hemH (BF3285c2_0720).

Cobalamin biosynthesis, cobyrinate a,c-diamide => cobalamin (module M00122, partly present)
1. Cob(II)yrinate a,c diamide <=> Adenosyl cobyrinate a,c diamide. 2 ATP + 2 Cob(II)yrinate a,c diamide + [Reduced NADPH---hemoprotein reductase] <=> 2 Triphosphate + 2 Adenosyl cobyrinate a,c diamide + [Oxidized NADPH---hemoprotein reductase] (R12184, EC 2.5.1.17). Catalysed by cob(I)alamin adenosyltransferase: BF3285c1_0662; cob(I)alamin adenosyltransferase: cobO (BF3285c1_2118).
2. Adenosyl cobyrinate a,c diamide <=> Adenosyl cobyrinate hexaamide. Adenosyl cobyrinate a,c diamide + 4 L-Glutamine + 4 ATP + 4 H2O <=> Adenosyl cobyrinate hexaamide + 4 L-Glutamate + 4 Orthophosphate + 4 ADP (R05225, EC 6.3.5.10). Catalysed by adenosylcobyric acid synthase: cobQ (BF3285c1_2126).
3. Adenosyl cobyrinate hexaamide <=> Adenosyl cobinamide. ATP + Adenosyl cobyrinate hexaamide + (R)-1-Aminopropan-2-ol <=> ADP + Orthophosphate + Adenosyl cobinamide (R07302, EC 6.3.1.10). Catalysed by cobalamin biosynthesis protein CobC: BF3285c1_2106; adenosylcobinamide-phosphate synthase: cobD (BF3285c1_2105).
4. Adenosyl cobinamide <=> Adenosyl cobinamide phosphate. Adenosyl cobinamide + ATP <=> Adenosyl cobinamide phosphate + ADP (R05221, EC 2.7.1.156). Catalysed by adenosylcobinamide kinase / adenosylcobinamide-phosphate guanylyltransferase: cobU (BF3285c1_2123). Alternatively: Adenosyl cobinamide + GTP <=> Adenosyl cobinamide phosphate + GDP (R06558, EC 2.7.1.156). Catalysed by adenosylcobinamide kinase / adenosylcobinamide-phosphate guanylyltransferase: cobU.
* Alternative to steps 3-4: Adenosyl cobyrinate hexaamide <=> Adenosyl cobinamide phosphate. Adenosyl cobyrinate hexaamide + D-1-Aminopropan-2-ol O-phosphate + ATP <=> Adenosyl cobinamide phosphate + ADP + Orthophosphate (R06529, EC 6.3.1.10). Catalysed by cobalamin biosynthesis protein CobC: BF3285c1_2106; adenosylcobinamide-phosphate synthase: cobD.
5. Adenosyl cobinamide phosphate <=> Adenosine-GDP-cobinamide. Adenosyl cobinamide phosphate + GTP <=> Adenosine-GDP-cobinamide + Diphosphate (R05222, EC 2.7.7.62). Catalysed by adenosylcobinamide kinase / adenosylcobinamide-phosphate guanylyltransferase: cobU.
6. New starting compound: Dimethylbenzimidazole <=> N1-(5-Phospho-alpha-D-ribosyl)-5,6-dimethylbenzimidazole. Nicotinate D-ribonucleotide + Dimethylbenzimidazole <=> Nicotinate + N1-(5-Phospho-alpha-D-ribosyl)-5,6-dimethylbenzimidazole + H+ (R04148, EC 2.4.2.21). Catalysed by nicotinate-nucleotide--dimethylbenzimidazole phosphoribosyltransferase: cobT2 (BF3285c1_1656).
7. N1-(5-Phospho-alpha-D-ribosyl)-5,6-dimethylbenzimidazole <=> alpha-Ribazole. Reaction R04594. No gene is listed for this step.
8. Adenosine-GDP-cobinamide + alpha-Ribazole <=> Cobamide coenzyme. Cobamide coenzyme + GMP <=> Adenosine-GDP-cobinamide + alpha-Ribazole (R05223, EC 2.7.8.26). Catalysed by adenosylcobinamide-GDP ribazoletransferase: cobS (BF3285c1_1655).

Cobalamin biosynthesis, aerobic, uroporphyrinogen III => precorrin 2 => cobyrinate a,c-diamide (module M00925, partly present)
1. Uroporphyrinogen III <=> Precorrin 2. Reaction R03194 (BF3285c1_0503, BF3285c1_2109), as in step 1 of module M00924.
2. Precorrin 2 <=> Precorrin 3A. S-Adenosyl-L-methionine + Precorrin 2 <=> S-Adenosyl-L-homocysteine + Precorrin 3A + H+ (R03948, EC 2.1.1.130). Catalysed by precorrin-2/cobalt-factor-2 C20-methyltransferase: cobI1.
3. Precorrin 3A <=> Precorrin 3B. Precorrin 3A + Oxygen + NADH + H+ <=> Precorrin 3B + NAD+ + H2O (R05217, EC 1.14.13.83). Catalysed by precorrin-3B synthase: cobG (BF3285c1_2096).
4. Precorrin 3B <=> Precorrin 4. S-Adenosyl-L-methionine + Precorrin 3B <=> S-Adenosyl-L-homocysteine + Precorrin 4 (R05180, EC 2.1.1.131). Catalysed by precorrin-3B C17-methyltransferase / cobalt-factor III methyltransferase: BF3285c1_2114; cobalt-precorrin 5A hydrolase / cobalt-factor III methyltransferase / precorrin-3B C17-methyltransferase: cobJ.
5. Precorrin 4 <=> Precorrin 5. S-Adenosyl-L-methionine + Precorrin 4 <=> S-Adenosyl-L-homocysteine + Precorrin 5 (R05181, EC 2.1.1.133). Catalysed by precorrin-4/cobalt-precorrin-4 C11-methyltransferase: BF3285c1_2113.
6. Precorrin 5 <=> Precorrin 6X. Reaction R05219. No gene is listed for this step.
7. Precorrin 6X <=> Precorrin 6Y. Reaction R05150. No gene is listed for this step.
8. Precorrin 6Y <=> Precorrin 8X. 2 S-Adenosyl-L-methionine + Precorrin 6Y <=> 2 S-Adenosyl-L-homocysteine + Precorrin 8X + CO2 (R05149, EC 2.1.1.132). Catalysed by precorrin-6B C5,15-methyltransferase / cobalt-precorrin-6B C5,C15-methyltransferase: cobL.
9. Precorrin 8X <=> Hydrogenobyrinate (R05177, EC 5.4.99.61). Catalysed by precorrin-8X/cobalt-precorrin-8 methylmutase: cobH.
10. Hydrogenobyrinate <=> Hydrogenobyrinate a,c diamide. Hydrogenobyrinate + 2 L-Glutamine + 2 ATP + 2 H2O <=> Hydrogenobyrinate a,c diamide + 2 Orthophosphate + 2 L-Glutamate + 2 ADP (R05224, EC 6.3.5.9). Catalysed by cobyrinic acid a,c-diamide synthase: cobB.
11. Hydrogenobyrinate a,c diamide <=> Cob(II)yrinate a,c diamide. Hydrogenobyrinate a,c diamide + Cobalt ion + ATP + H2O <=> Cob(II)yrinate a,c diamide + Orthophosphate + ADP + H+ (R05227, EC 6.6.1.2). Catalysed by cobaltochelatase CobN: cobN1 (BF3285c1_2119); cobaltochelatase CobS: BF3285c1_0712; cobaltochelatase CobT: cobT1 (BF3285c1_0711).

Riboflavin biosynthesis, plants and bacteria, GTP => riboflavin/FMN/FAD (module M00125, partly present)
1. GTP <=> 2,5-Diamino-6-(5-phospho-D-ribosylamino)pyrimidin-4(3H)-one. GTP + 4 H2O <=> Formate + 2,5-Diamino-6-(5-phospho-D-ribosylamino)pyrimidin-4(3H)-one + 2 Orthophosphate (R00425, EC 3.5.4.25). Catalysed by 3,4-dihydroxy 2-butanone 4-phosphate synthase / GTP cyclohydrolase II: ribAB (BF3285c1_1320).
2. 2,5-Diamino-6-(5-phospho-D-ribosylamino)pyrimidin-4(3H)-one <=> 5-Amino-6-(5'-phosphoribosylamino)uracil. 2,5-Diamino-6-(5-phospho-D-ribosylamino)pyrimidin-4(3H)-one + H2O <=> 5-Amino-6-(5'-phosphoribosylamino)uracil + Ammonia (R03459, EC 3.5.4.26). Catalysed by diaminohydroxyphosphoribosylaminopyrimidine deaminase / 5-amino-6-(5-phosphoribosylamino)uracil reductase: ribD (BF3285c1_1551).
3. 5-Amino-6-(5'-phosphoribosylamino)uracil <=> 5-Amino-6-(5'-phospho-D-ribitylamino)uracil. 5-Amino-6-(5'-phospho-D-ribitylamino)uracil + NADP+ <=> 5-Amino-6-(5'-phosphoribosylamino)uracil + NADPH + H+ (R03458, EC 1.1.1.193). Catalysed by diaminohydroxyphosphoribosylaminopyrimidine deaminase / 5-amino-6-(5-phosphoribosylamino)uracil reductase: ribD.
4. 5-Amino-6-(5'-phospho-D-ribitylamino)uracil <=> 5-Amino-6-(1-D-ribitylamino)uracil. Reaction R07280. No gene is listed for this step.
5. New starting compound: D-Ribulose 5-phosphate <=> L-3,4-Dihydroxybutan-2-one 4-phosphate. D-Ribulose 5-phosphate <=> L-3,4-Dihydroxybutan-2-one 4-phosphate + Formate (R07281, EC 4.1.99.12). Catalysed by 3,4-dihydroxy 2-butanone 4-phosphate synthase / GTP cyclohydrolase II: ribAB.
6. 5-Amino-6-(1-D-ribitylamino)uracil + L-3,4-Dihydroxybutan-2-one 4-phosphate <=> 6,7-Dimethyl-8-(D-ribityl)lumazine. 5-Amino-6-(1-D-ribitylamino)uracil + L-3,4-Dihydroxybutan-2-one 4-phosphate <=> 6,7-Dimethyl-8-(D-ribityl)lumazine + 2 H2O + Orthophosphate (R04457, EC 2.5.1.78). Catalysed by 6,7-dimethyl-8-ribityllumazine synthase: ribH (BF3285c1_1553), ribH (BF3285c2_0225).
7. 6,7-Dimethyl-8-(D-ribityl)lumazine <=> Riboflavin. 2 6,7-Dimethyl-8-(D-ribityl)lumazine <=> Riboflavin + 5-Amino-6-(1-D-ribitylamino)uracil (R00066, EC 2.5.1.9). Catalysed by riboflavin synthase: ribE (BF3285c1_1552).
8. Riboflavin <=> FMN. ATP + Riboflavin <=> ADP + FMN (R00549, EC 2.7.1.26). Catalysed by riboflavin kinase / FMN adenylyltransferase: ribF (BF3285c2_0874).
9. FMN <=> FAD. ATP + FMN <=> Diphosphate + FAD (R00161, EC 2.7.7.2). Catalysed by riboflavin kinase / FMN adenylyltransferase: ribF.

Methionine biosynthesis, aspartate => homoserine => methionine (module M00017, partly present)
1. L-Aspartate <=> 4-Phospho-L-aspartate. Reaction R00480 (BF3285c1_0998), as in step 1 of module M00016.
2. 4-Phospho-L-aspartate <=> L-Aspartate 4-semialdehyde. Reaction R02291 (asd), as in step 2 of module M00016.
3. L-Aspartate 4-semialdehyde <=> L-Homoserine. Reaction R01773 (hom), as in step 3 of module M00018. Alternatively: Reaction R01775 (hom), as in step 3 of module M00018.
4. L-Homoserine <=> O-Succinyl-L-homoserine. Succinyl-CoA + L-Homoserine <=> CoA + O-Succinyl-L-homoserine (R01777, EC 2.3.1.46). Catalysed by homoserine O-succinyltransferase/O-acetyltransferase: metA (BF3285c2_0039).
5. O-Succinyl-L-homoserine <=> L-Cystathionine. Reaction R03260. No gene is listed for this step.
6. From the product of step 3: L-Homoserine <=> O-Phospho-L-homoserine. Reaction R01771 (thrB), as in step 4 of module M00018.
7. O-Phospho-L-homoserine <=> L-Cystathionine. Reaction R13363. No gene is listed for this step.
8. L-Cystathionine <=> L-Homocysteine. L-Cystathionine + H2O <=> L-Homocysteine + Ammonia + Pyruvate (R01286, EC 4.4.1.13). Catalysed by cysteine-S-conjugate beta-lyase: BF3285c1_1528.
9. L-Homocysteine <=> L-Methionine. 5-Methyltetrahydrofolate + L-Homocysteine <=> Tetrahydrofolate + L-Methionine (R00946, EC 2.1.1.13). Catalysed by 5-methyltetrahydrofolate--homocysteine methyltransferase: metH (BF3285c1_0494).

Pimeloyl-ACP biosynthesis, BioC-BioH pathway, malonyl-ACP => pimeloyl-ACP (module M00572, partly present)
1. Malonyl-[acyl-carrier protein] <=> Malonyl-[acp] methyl ester. Reaction R09543. No gene is listed for this step.
2. Malonyl-[acp] methyl ester <=> 3-Ketoglutaryl-[acp] methyl ester. Malonyl-[acp] methyl ester + Malonyl-[acyl-carrier protein] <=> 3-Ketoglutaryl-[acp] methyl ester + CO2 + Acyl-carrier protein (R10115, EC 2.3.1.179, 2.3.1.41). Catalysed by 3-oxoacyl-[acyl-carrier-protein] synthase I: BF3285c1_0859; 3-oxoacyl-[acyl-carrier-protein] synthase II: BF3285c1_1353, BF3285c1_1644, BF3285c1_1645.
3. 3-Ketoglutaryl-[acp] methyl ester <=> 3-Hydroxyglutaryl-[acp] methyl ester. 3-Ketoglutaryl-[acp] methyl ester + NADPH + H+ <=> 3-Hydroxyglutaryl-[acp] methyl ester + NADP+ (R10116, EC 1.1.1.100). Catalysed by 3-oxoacyl-[acyl-carrier protein] reductase: BF3285c1_1351, BF3285c2_0311, BF3285c2_0542, BF3285c2_0766.
4. 3-Hydroxyglutaryl-[acp] methyl ester <=> Enoylglutaryl-[acp] methyl ester. 3-Hydroxyglutaryl-[acp] methyl ester <=> Enoylglutaryl-[acp] methyl ester + H2O (R10117, EC 4.2.1.59). Catalysed by 3-hydroxyacyl-[acyl-carrier-protein] dehydratase: fabZ.
5. Enoylglutaryl-[acp] methyl ester <=> Glutaryl-[acp] methyl ester. Enoylglutaryl-[acp] methyl ester + NADPH + H+ <=> Glutaryl-[acp] methyl ester + NADP+ (R10118, EC 1.3.1.10). Catalysed by enoyl-[acyl-carrier protein] reductase I: BF3285c1_0858, BF3285c1_1312.
6. Glutaryl-[acp] methyl ester <=> 3-Ketopimeloyl-[acp] methyl ester. Glutaryl-[acp] methyl ester + Malonyl-[acyl-carrier protein] <=> 3-Ketopimeloyl-[acp] methyl ester + CO2 + Acyl-carrier protein (R10119, EC 2.3.1.179, 2.3.1.41). Catalysed by 3-oxoacyl-[acyl-carrier-protein] synthase I: BF3285c1_0859; 3-oxoacyl-[acyl-carrier-protein] synthase II: BF3285c1_1353, BF3285c1_1644, BF3285c1_1645.
7. 3-Ketopimeloyl-[acp] methyl ester <=> 3-Hydroxypimeloyl-[acp] methyl ester. 3-Ketopimeloyl-[acp] methyl ester + NADPH + H+ <=> 3-Hydroxypimeloyl-[acp] methyl ester + NADP+ (R10120, EC 1.1.1.100). Catalysed by 3-oxoacyl-[acyl-carrier protein] reductase: BF3285c1_1351, BF3285c2_0311, BF3285c2_0542, BF3285c2_0766.
8. 3-Hydroxypimeloyl-[acp] methyl ester <=> Enoylpimeloyl-[acp] methyl ester. 3-Hydroxypimeloyl-[acp] methyl ester <=> Enoylpimeloyl-[acp] methyl ester + H2O (R10121, EC 4.2.1.59). Catalysed by 3-hydroxyacyl-[acyl-carrier-protein] dehydratase: fabZ.
9. Enoylpimeloyl-[acp] methyl ester <=> Pimeloyl-[acyl-carrier protein] methyl ester. Enoylpimeloyl-[acp] methyl ester + NADPH + H+ <=> Pimeloyl-[acyl-carrier protein] methyl ester + NADP+ (R10122, EC 1.3.1.10). Catalysed by enoyl-[acyl-carrier protein] reductase I: BF3285c1_0858, BF3285c1_1312.
10. Pimeloyl-[acyl-carrier protein] methyl ester <=> Pimeloyl-[acyl-carrier protein]. Reaction R09725. No gene is listed for this step.

C5 isoprenoid biosynthesis, non-mevalonate pathway (module M00096, partly present)
1. D-Glyceraldehyde 3-phosphate + Pyruvate <=> 1-Deoxy-D-xylulose 5-phosphate. Pyruvate + D-Glyceraldehyde 3-phosphate <=> 1-Deoxy-D-xylulose 5-phosphate + CO2 (R05636, EC 2.2.1.7). Catalysed by 1-deoxy-D-xylulose-5-phosphate synthase: dxs (BF3285c1_1328).
2. 1-Deoxy-D-xylulose 5-phosphate <=> 2-C-Methyl-D-erythritol 4-phosphate. Reaction R05688. No gene is listed for this step.
3. 2-C-Methyl-D-erythritol 4-phosphate <=> 4-(Cytidine 5'-diphospho)-2-C-methyl-D-erythritol. 2-C-Methyl-D-erythritol 4-phosphate + CTP <=> 4-(Cytidine 5'-diphospho)-2-C-methyl-D-erythritol + Diphosphate (R05633, EC 2.7.7.60). Catalysed by 2-C-methyl-D-erythritol 4-phosphate cytidylyltransferase / 2-C-methyl-D-erythritol 2,4-cyclodiphosphate synthase: ispDF (BF3285c1_1932).
4. 4-(Cytidine 5'-diphospho)-2-C-methyl-D-erythritol <=> 2-Phospho-4-(cytidine 5'-diphospho)-2-C-methyl-D-erythritol. 4-(Cytidine 5'-diphospho)-2-C-methyl-D-erythritol + ATP <=> 2-Phospho-4-(cytidine 5'-diphospho)-2-C-methyl-D-erythritol + ADP (R05634, EC 2.7.1.148). Catalysed by 4-diphosphocytidyl-2-C-methyl-D-erythritol kinase: ispE (BF3285c1_1289).
5. 2-Phospho-4-(cytidine 5'-diphospho)-2-C-methyl-D-erythritol <=> 2-C-Methyl-D-erythritol 2,4-cyclodiphosphate. 2-Phospho-4-(cytidine 5'-diphospho)-2-C-methyl-D-erythritol <=> 2-C-Methyl-D-erythritol 2,4-cyclodiphosphate + CMP (R05637, EC 4.6.1.12). Catalysed by 2-C-methyl-D-erythritol 4-phosphate cytidylyltransferase / 2-C-methyl-D-erythritol 2,4-cyclodiphosphate synthase: ispDF.
6. 2-C-Methyl-D-erythritol 2,4-cyclodiphosphate <=> 1-Hydroxy-2-methyl-2-butenyl 4-diphosphate. 2-C-Methyl-D-erythritol 2,4-cyclodiphosphate + 2 Reduced ferredoxin <=> 1-Hydroxy-2-methyl-2-butenyl 4-diphosphate + H2O + 2 Oxidized ferredoxin (R08689, EC 1.17.7.1). Catalysed by (E)-4-hydroxy-3-methylbut-2-enyl-diphosphate synthase: ispG (BF3285c1_1088). Alternatively: 1-Hydroxy-2-methyl-2-butenyl 4-diphosphate + H2O + Oxidized flavodoxin <=> 2-C-Methyl-D-erythritol 2,4-cyclodiphosphate + Reduced flavodoxin (R10859, EC 1.17.7.3). Catalysed by (E)-4-hydroxy-3-methylbut-2-enyl-diphosphate synthase: ispG.
7. 1-Hydroxy-2-methyl-2-butenyl 4-diphosphate <=> Isopentenyl diphosphate. 1-Hydroxy-2-methyl-2-butenyl 4-diphosphate + 2 Reduced ferredoxin + 2 H+ <=> Isopentenyl diphosphate + 2 Oxidized ferredoxin + H2O (R05884, EC 1.17.7.4). Catalysed by 4-hydroxy-3-methylbut-2-en-1-yl diphosphate reductase: ispH (BF3285c1_1367).
8. Isopentenyl diphosphate <=> Dimethylallyl diphosphate. Reaction R01123. No gene is listed for this step.

Ubiquinone biosynthesis, O2-independent, prokaryotes, chorismate (+ polyprenyl-PP) => ubiquinol (module M00989, partly present)
1. Chorismate <=> 4-Hydroxybenzoate. Reaction R01302. No gene is listed for this step.
2. 4-Hydroxybenzoate + all-trans-Polyprenyl diphosphate <=> 4-Hydroxy-3-polyprenylbenzoate. all-trans-Polyprenyl diphosphate + 4-Hydroxybenzoate <=> 4-Hydroxy-3-polyprenylbenzoate + Diphosphate (R05000, EC 2.5.1.39). Catalysed by 4-hydroxybenzoate polyprenyltransferase: BF3285c1_1307.
3. 4-Hydroxy-3-polyprenylbenzoate <=> 2-Polyprenylphenol. 2-Polyprenylphenol + CO2 <=> 4-Hydroxy-3-polyprenylbenzoate (R04985, EC 4.1.1.98). Catalysed by flavin prenyltransferase: BF3285c2_0965, BF3285c2_0966.
4. 2-Polyprenylphenol <=> 2-Polyprenyl-6-hydroxyphenol. 2-Polyprenylphenol + Prephenate + Acceptor <=> 2-Polyprenyl-6-hydroxyphenol + Phenylpyruvate + CO2 + Reduced acceptor (R13439, EC 1.97.1.15). Catalysed by 2-(all-trans-polyprenyl)phenol 6-hydroxylase (prephenate) UbiU: BF3285c2_0960; 2-(all-trans-polyprenyl)phenol 6-hydroxylase (prephenate) UbiV: BF3285c2_0959.
5. 2-Polyprenyl-6-hydroxyphenol <=> 2-Polyprenyl-6-methoxyphenol. 2-Polyprenyl-6-hydroxyphenol + S-Adenosyl-L-methionine <=> 2-Polyprenyl-6-methoxyphenol + S-Adenosyl-L-homocysteine (R08769, EC 2.1.1.222). Catalysed by 2-polyprenyl-6-hydroxyphenyl methylase / 3-demethylubiquinone-9 3-methyltransferase: ubiG (BF3285c1_0997).
6. 2-Polyprenyl-6-methoxyphenol <=> 2-Methoxy-6-all-trans-polyprenyl-1,4-benzoquinol. 2-Polyprenyl-6-methoxyphenol + Prephenate + Acceptor <=> 2-Methoxy-6-all-trans-polyprenyl-1,4-benzoquinol + Phenylpyruvate + CO2 + Reduced acceptor (R13440, EC 1.97.1.15). Catalysed by 2-(all-trans-polyprenyl)phenol 6-hydroxylase (prephenate) UbiU: BF3285c2_0960; 2-(all-trans-polyprenyl)phenol 6-hydroxylase (prephenate) UbiV: BF3285c2_0959.
7. 2-Methoxy-6-all-trans-polyprenyl-1,4-benzoquinol <=> 5-Methoxy-2-methyl-3-(all-trans-polyprenyl)benzene-1,4-diol. S-Adenosyl-L-methionine + 2-Methoxy-6-all-trans-polyprenyl-1,4-benzoquinol <=> S-Adenosyl-L-homocysteine + 5-Methoxy-2-methyl-3-(all-trans-polyprenyl)benzene-1,4-diol (R09737, EC 2.1.1.201). Catalysed by demethylmenaquinone methyltransferase / 2-methoxy-6-polyprenyl-1,4-benzoquinol methylase: ubiE (BF3285c2_0617).
8. 5-Methoxy-2-methyl-3-(all-trans-polyprenyl)benzene-1,4-diol <=> 3-Demethylubiquinol. 5-Methoxy-2-methyl-3-(all-trans-polyprenyl)benzene-1,4-diol + Prephenate + Acceptor <=> 3-Demethylubiquinol + Phenylpyruvate + CO2 + Reduced acceptor (R13441, EC 1.97.1.15). Catalysed by 2-(all-trans-polyprenyl)phenol 6-hydroxylase (prephenate) UbiU: BF3285c2_0960; 2-(all-trans-polyprenyl)phenol 6-hydroxylase (prephenate) UbiV: BF3285c2_0959.
9. 3-Demethylubiquinol <=> Ubiquinol. S-Adenosyl-L-methionine + 3-Demethylubiquinol <=> S-Adenosyl-L-homocysteine + Ubiquinol (R12657, EC 2.1.1.64). Catalysed by 2-polyprenyl-6-hydroxyphenyl methylase / 3-demethylubiquinone-9 3-methyltransferase: ubiG.

De novo pyrimidine biosynthesis, glutamine (+ PRPP) => UMP (module M00051, partly present)
1. L-Glutamine <=> Carbamoyl phosphate. 2 ATP + L-Glutamine + HCO3- + H2O <=> 2 ADP + Orthophosphate + L-Glutamate + Carbamoyl phosphate (R00575, EC 6.3.5.5). Catalysed by carbamoyl-phosphate synthase large subunit: carB (BF3285c1_0091); carbamoyl-phosphate synthase small subunit: BF3285c1_0086.
2. Carbamoyl phosphate <=> N-Carbamoyl-L-aspartate. Carbamoyl phosphate + L-Aspartate <=> Orthophosphate + N-Carbamoyl-L-aspartate (R01397, EC 2.1.3.2). Catalysed by aspartate carbamoyltransferase catalytic subunit: BF3285c2_0133.
3. N-Carbamoyl-L-aspartate <=> (S)-Dihydroorotate. (S)-Dihydroorotate + H2O <=> N-Carbamoyl-L-aspartate (R01993, EC 3.5.2.3). Catalysed by dihydroorotase: BF3285c1_1466, BF3285c2_0134.
4. (S)-Dihydroorotate <=> Orotate. (S)-Dihydroorotate + Quinone <=> Orotate + Hydroquinone (R01868, EC 1.3.5.2). Catalysed by dihydroorotate dehydrogenase: pyrD (BF3285c1_0366).
5. Orotate + 5-Phospho-alpha-D-ribose 1-diphosphate <=> Orotidine 5'-phosphate. Orotidine 5'-phosphate + Diphosphate <=> Orotate + 5-Phospho-alpha-D-ribose 1-diphosphate (R01870, EC 2.4.2.10). Catalysed by orotate phosphoribosyltransferase: pyrE (BF3285c1_1452).
6. Orotidine 5'-phosphate <=> UMP. Orotidine 5'-phosphate <=> UMP + CO2 (R00965, EC 4.1.1.23). Catalysed by orotidine-5'-phosphate decarboxylase: pyrF (BF3285c1_0817).

Pyridoxal phosphate biosynthesis, erythrose-4P => pyridoxal-P (module M00124, partly present)
1. D-Erythrose 4-phosphate <=> 4-Phospho-D-erythronate. Reaction R01825. No gene is listed for this step.
2. 4-Phospho-D-erythronate <=> 2-Oxo-3-hydroxy-4-phosphobutanoate. Reaction R04210. No gene is listed for this step.
3. 2-Oxo-3-hydroxy-4-phosphobutanoate <=> O-Phospho-4-hydroxy-L-threonine. O-Phospho-4-hydroxy-L-threonine + 2-Oxoglutarate <=> 2-Oxo-3-hydroxy-4-phosphobutanoate + L-Glutamate (R05085, EC 2.6.1.52). Catalysed by phosphoserine aminotransferase: serC.
4. O-Phospho-4-hydroxy-L-threonine <=> 2-Amino-3-oxo-4-phosphonooxybutyrate. O-Phospho-4-hydroxy-L-threonine + NAD+ <=> 2-Amino-3-oxo-4-phosphonooxybutyrate + NADH + H+ (R05681, EC 1.1.1.262). Catalysed by 4-hydroxythreonine-4-phosphate dehydrogenase: pdxA (BF3285c1_1481).
5. 2-Amino-3-oxo-4-phosphonooxybutyrate <=> 3-Amino-2-oxopropyl phosphate. 2-Amino-3-oxo-4-phosphonooxybutyrate <=> 3-Amino-2-oxopropyl phosphate + CO2 (R07406, EC 1.1.1.262). Catalysed by 4-hydroxythreonine-4-phosphate dehydrogenase: pdxA.
6. 3-Amino-2-oxopropyl phosphate <=> Pyridoxine phosphate. 3-Amino-2-oxopropyl phosphate + 1-Deoxy-D-xylulose 5-phosphate <=> Pyridoxine phosphate + Orthophosphate + 2 H2O (R05838, EC 2.6.99.2). Catalysed by pyridoxine 5-phosphate synthase: pdxJ (BF3285c1_2196).
7. Pyridoxine phosphate <=> Pyridoxal phosphate. Pyridoxine phosphate + Oxygen <=> Hydrogen peroxide + Pyridoxal phosphate (R00278, EC 1.4.3.5). Catalysed by pyridoxamine 5'-phosphate oxidase: pdxH (BF3285c1_1308).

Betaine degradation, bacteria, betaine => pyruvate (module M00975, partly present)
1. Betaine <=> N,N-Dimethylglycine. Betaine + NADH + H+ + Oxygen <=> N,N-Dimethylglycine + NAD+ + Formaldehyde + H2O (R13016, EC 1.14.13.251). Catalysed by glycine betaine monooxygenase A: BF3285c1_0061.
2. N,N-Dimethylglycine <=> Sarcosine. Reaction R01564 or R01565 or R13028. No gene is listed for this step.
3. Sarcosine <=> Glycine. Sarcosine + H2O + Oxygen <=> Glycine + Formaldehyde + Hydrogen peroxide (R00610, EC 1.5.3.1). Catalysed by sarcosine oxidase, subunit alpha: soxA1 (BF3285c1_0453), soxA2 (BF3285c1_0454); sarcosine oxidase, subunit beta: BF3285c1_0456; sarcosine oxidase, subunit delta: soxD (BF3285c1_0455); sarcosine oxidase, subunit gamma: soxG (BF3285c1_0451). Alternatively: Sarcosine + Tetrahydrofolate + Oxygen <=> Glycine + 5,10-Methylenetetrahydrofolate + Hydrogen peroxide (R12967, EC 1.5.3.24). Catalysed by sarcosine oxidase, subunit alpha: soxA1, soxA2; sarcosine oxidase, subunit beta: BF3285c1_0456; sarcosine oxidase, subunit delta: soxD; sarcosine oxidase, subunit gamma: soxG.
4. Glycine <=> L-Serine. 5,10-Methylenetetrahydrofolate + Glycine + H2O <=> Tetrahydrofolate + L-Serine (R00945, EC 2.1.2.1). Catalysed by glycine hydroxymethyltransferase: glyA (BF3285c1_1549).
5. L-Serine <=> Pyruvate. L-Serine <=> Pyruvate + Ammonia (R00220, EC 4.3.1.17, 4.3.1.19). Catalysed by L-serine dehydratase: sda (BF3285c1_1989); threonine dehydratase: BF3285c1_1864.

Galactonate degradation, De Ley-Doudoroff pathway, galactonate => glycerate-3P (module M00552, partly present)
1. D-Galactonate <=> 2-Dehydro-3-deoxy-D-galactonate. Reaction R03033. No gene is listed for this step.
2. 2-Dehydro-3-deoxy-D-galactonate <=> 2-Dehydro-3-deoxy-6-phospho-D-galactonate. ATP + 2-Dehydro-3-deoxy-D-galactonate <=> ADP + 2-Dehydro-3-deoxy-6-phospho-D-galactonate (R03387, EC 2.7.1.58). Catalysed by 2-dehydro-3-deoxygalactonokinase: dgoK (BF3285c2_0469).
3. 2-Dehydro-3-deoxy-6-phospho-D-galactonate <=> D-Glyceraldehyde 3-phosphate. 2-Dehydro-3-deoxy-6-phospho-D-galactonate <=> Pyruvate + D-Glyceraldehyde 3-phosphate (R01064, EC 4.1.2.21). Catalysed by 2-dehydro-3-deoxyphosphogalactonate aldolase: BF3285c2_0468.
4. D-Glyceraldehyde 3-phosphate <=> 3-Phospho-D-glyceroyl phosphate. Reaction R01061 (gap), as in step 5 of module M00003.
5. 3-Phospho-D-glyceroyl phosphate <=> 3-Phospho-D-glycerate. Reaction R01512 (pgk), as in step 4 of module M00003.

Phenylalanine biosynthesis, chorismate => phenylpyruvate => phenylalanine (module M00024, partly present)
1. Chorismate <=> Prephenate (R01715, EC 5.4.99.5). Catalysed by chorismate mutase: BF3285c1_1045.
2. Prephenate <=> Phenylpyruvate. Prephenate <=> Phenylpyruvate + H2O + CO2 (R01373, EC 4.2.1.51). Catalysed by prephenate dehydratase: pheA (BF3285c1_0913).
3. Phenylpyruvate <=> L-Phenylalanine. L-Phenylalanine + 2-Oxoglutarate <=> Phenylpyruvate + L-Glutamate (R00694, EC 2.6.1.1, 2.6.1.9). Catalysed by aspartate aminotransferase: BF3285c1_0096; histidinol-phosphate aminotransferase: BF3285c1_0676, BF3285c1_1434.

GABA (gamma-Aminobutyrate) shunt (module M00027, partly present)
1. L-Glutamate <=> 4-Aminobutanoate. Reaction R00261. No gene is listed for this step.
2. 4-Aminobutanoate <=> Succinate semialdehyde. 4-Aminobutanoate + Pyruvate <=> Succinate semialdehyde + L-Alanine (R10178, EC 2.6.1.96). Catalysed by 4-aminobutyrate---pyruvate transaminase: BF3285c1_0492.
3. Succinate semialdehyde <=> Succinate. Succinate semialdehyde + NAD+ + H2O <=> Succinate + NADH + H+ (R00713, EC 1.2.1.16). Catalysed by succinate-semialdehyde dehydrogenase / glutarate-semialdehyde dehydrogenase: BF3285c1_1216. Alternatively: Succinate semialdehyde + NADP+ + H2O <=> Succinate + NADPH + H+ (R00714, EC 1.2.1.16, 1.2.1.79). Catalysed by succinate-semialdehyde dehydrogenase / glutarate-semialdehyde dehydrogenase: BF3285c1_1216.

CMP-KDO biosynthesis, ribulose-5P => CMP-KDO (module M00063, partly present)
1. D-Ribulose 5-phosphate <=> D-Arabinose 5-phosphate. D-Arabinose 5-phosphate <=> D-Ribulose 5-phosphate (R01530, EC 5.3.1.13). Catalysed by arabinose-5-phosphate isomerase: BF3285c2_0723.
2. D-Arabinose 5-phosphate <=> 3-Deoxy-D-manno-octulosonate 8-phosphate. 3-Deoxy-D-manno-octulosonate 8-phosphate + Orthophosphate <=> Phosphoenolpyruvate + D-Arabinose 5-phosphate + H2O (R03254, EC 2.5.1.55). Catalysed by 2-dehydro-3-deoxyphosphooctonate aldolase (KDO 8-P synthase): kdsA (BF3285c1_1946).
3. 3-Deoxy-D-manno-octulosonate 8-phosphate <=> 3-Deoxy-D-manno-octulosonate. Reaction R03350. No gene is listed for this step.
4. 3-Deoxy-D-manno-octulosonate <=> CMP-3-deoxy-D-manno-octulosonate. CTP + 3-Deoxy-D-manno-octulosonate <=> Diphosphate + CMP-3-deoxy-D-manno-octulosonate (R03351, EC 2.7.7.38). Catalysed by 3-deoxy-manno-octulosonate cytidylyltransferase (CMP-KDO synthetase): kdsB (BF3285c1_0914).

C1-unit interconversion, prokaryotes (module M00140, partly present)
1. Tetrahydrofolate <=> 5,10-Methylenetetrahydrofolate. Reaction R00945 (glyA), as in step 4 of module M00975.
